Lactobacillus plantarum strain Nizo2766 (Tjmoutinho/Lactobacillus): One carbon pool by folate
Organism: Lactiplantibacillus plantarum
11 reactions and 7 genes.
The model file names no subsystems; reactions are grouped by the subsystem or pathway that their identifiers have in BiGG, VMH, KEGG or MetaCyc, so a group may be only a fragment of its pathway.

reaction | equation | compartment | EC | gene rule | PMID
5-methyltetrahydrofolate:NADP+ oxidoreductase | NADP + 5-Methyltetrahydrofolate <=> NADPH + H+ + 5-10-Methylenetetrahydrofolate | cytosol | 1.5.1.20 | 1590_._212_._peg_._1511 | -
5,10-methylenetetrahydrofolate:NADP+ oxidoreductase | NADP + 5-10-Methylenetetrahydrofolate <=> NADPH + 5-10-Methenyltetrahydrofolate | cytosol | 1.5.1.5 | 1590_._212_._peg_._2415 and 1590_._212_._peg_._2415 | -
5,10-Methenyltetrahydrofolate 5-hydrolase(decyclizing) | H2O + 5-10-Methenyltetrahydrofolate <=> H+ + 10-Formyltetrahydrofolate | cytosol | 3.5.4.9 | 1590_._212_._peg_._1770 or (1590_._212_._peg_._2415 and 1590_._212_._peg_._2415) | -
Formate:tetrahydrofolate ligase (ADP-forming) | ATP + Formate + Tetrahydrofolate <=> ADP + Phosphate + 10-Formyltetrahydrofolate | cytosol | 6.3.4.3 | 1590_._212_._peg_._1770 | -
rxn03005 | 2 H+ + Tetrahydrofolate + N-Formyl-GAR <=> H2O + 5-10-Methenyltetrahydrofolate + GAR | cytosol | 2.1.2.2 | 1590_._212_._peg_._1130 | -
S-Aminomethyldihydrolipoylprotein:(6S)-tetrahydrofolate aminomethyltransferase (ammonia-forming) | H2O + 5-10-Methenyltetrahydrofolate <=> H+ + 5-Formyltetrahydrofolate | cytosol | 2.1.2.10 | 1590_._212_._peg_._1130 | -
5-Formyltetrahydrofolate:L-glutamate N-formiminotransferase | L-Glutamate + 5-Formyltetrahydrofolate <=> H+ + Tetrahydrofolate + N-Formyl-L-glutamate | cytosol | 2.1.2.5 | 1590_._212_._peg_._2399 | -
5,6,7,8-Tetrahydrofolate:NADP+ oxidoreductase | NADP + Tetrahydrofolate <=> NADPH + H+ + Dihydrofolate | cytosol | 1.5.1.3 | 1590_._212_._peg_._2871 | -
Dihydrofolate:NADP+ oxidoreductase | NADP + Dihydrofolate <=> NADPH + H+ + Folate | cytosol | 1.5.1.3 | 1590_._212_._peg_._2871 | -
5-Formyltetrahydrofolate cyclo-ligase (ADP-forming) | ATP + 5-Formyltetrahydrofolate => ADP + Phosphate + 5-10-Methenyltetrahydrofolate | cytosol | 6.3.3.2 | 1590_._212_._peg_._2441 | -
5-methyltetrahydrofolate:NAD+ oxidoreductase | NAD + 5-Methyltetrahydrofolate <=> NADH + H+ + 5-10-Methylenetetrahydrofolate | cytosol | 1.5.1.20 | 1590_._212_._peg_._1511 | -

Genes: 1590_._212_._peg_._1511, 1590_._212_._peg_._2415, 1590_._212_._peg_._2399, 1590_._212_._peg_._1770, 1590_._212_._peg_._2441, 1590_._212_._peg_._1130, 1590_._212_._peg_._2871